One subsystem of Path2Models BMID000000142393, a genome-scale metabolic model of Actinoplanes sp. (strain ATCC 31044 / CBS 674.73 / SE50/110): 9 reactions and 14 genes.
The model assigns no subsystems; reactions are grouped by the KEGG pathway of their KEGG reaction, so a group may be only a fragment of its pathway. Arrows are two-way because the pipeline did not curate directions.

- H2O + L-alanine zwitterion + NAD(+) ⇌ H(+) + NADH(2-) + NH4(+) + pyruvate in the intracellular. L-Alanine:NAD+ oxidoreductase (deaminating) (EC 1.4.1.1), encoded by ACPL_5389 or ACPL_6335 or ACPL_6750.
- H2O + NAD(+) + L-glutamate ⇌ H(+) + NADH(2-) + NH4(+) + 2-oxoglutarate in the intracellular. L-glutamate:NAD+ oxidoreductase (deaminating) (EC 1.4.1.2, 1.4.1.3, 1.4.1.4), encoded by ACPL_7410 or ACPL_1813 or ACPL_1814 or ACPL_6083.
- CO(2) + ammonioacetaldehyde + succinate(2-) + HSO(3)(-) ⇌ 2-oxoglutarate + taurine + dioxygen in the intracellular. Taurine, 2-oxoglutarate:O2 oxidoreductase (sulfite-forming) (EC 1.14.11.17), encoded by ACPL_2388.
- 2-oxoglutarate + taurine ⇌ sulfoacetaldehyde + L-glutamate in the intracellular. taurine:2-oxoglutarate aminotransferase (EC 2.6.1.55), encoded by ACPL_2463.
- H(+) + L-cysteate(1-) ⇌ CO(2) + taurine in the intracellular. 3-Sulfo-L-alanine carboxy-lyase (taurine-forming) (EC 4.1.1.-, 4.1.1.15, 4.1.1.29), encoded by ACPL_4149.
- H(+) + 3-sulfino-L-alanine ⇌ CO(2) + hypotaurine zwitterion in the intracellular. 3-Sulfino-L-alanine carboxy-lyase (EC 4.1.1.15, 4.1.1.29), encoded by ACPL_4149.
- taurine + (5-L-Glutamyl)-peptide ⇌ a peptide + 5-Glutamyl-taurine in the intracellular. (5-L-glutamyl)-peptide:taurine 5-glutamyltransferase (EC 2.3.2.2), encoded by ACPL_6641 or ACPL_733.
- CoA + acetyl phosphate(2-) ⇌ acetyl-CoA(4-) + phosphate in the intracellular. acetyl-CoA:phosphate acetyltransferase (EC 2.3.1.8), encoded by ACPL_7547.
- acetyl phosphate(2-) + ADP ⇌ acetate + ATP in the intracellular. ATP:acetate phosphotransferase (EC 2.7.2.1, 2.7.2.15), encoded by ACPL_7548.

Subsystem: Taurine and hypotaurine metabolism